Geraniol degradation in Furfurilactobacillus rossiae DSM 15814
Subsystem of Lactobacillus rossiae DSM 15814 (Tjmoutinho/Lactobacillus), a genome-scale metabolic model of Furfurilactobacillus rossiae DSM 15814. It holds 4 reactions and 2 genes.
The model file names no subsystems; reactions are grouped by the subsystem or pathway that their identifiers have in BiGG, VMH, KEGG or MetaCyc, so a group may be only a fragment of its pathway.

- H2O + NAD + Geranial <-> NADH + 2 H+ + Geranic acid in the cytosol. rxn07875 (EC 1.2.1.-, 1.2.1.86), encoded by 1114972_._5_._peg_._1603.
- H2O + NAD + (R)-(+)-Citronellal <-> NADH + 2 H+ + Citronellate in the cytosol. rxn07876 (EC 1.2.1.-), encoded by 1114972_._5_._peg_._1603.
- H2O + NAD + (S)-(-)-Citronellal <-> NADH + 2 H+ + Citronellate in the cytosol. rxn07885 (EC 1.2.1.-), encoded by 1114972_._5_._peg_._1603.
- NAD + 3-Hydroxy-5-methylhex-4-enoyl-CoA <-> NADH + H+ + 5-Methyl-3-oxo-4-hexenoyl-CoA in the cytosol. 3-hydroxy-5-methylhex-4-enoyl-CoA:NAD+ oxidoreductase (EC 1.1.1.35), encoded by 1114972_._5_._peg_._1051.

Genes: 1114972_._5_._peg_._1603, 1114972_._5_._peg_._1051